D-Glutamine and D-glutamate metabolism in Lactobacillus gallinarum
Subsystem of Lactobacillus gallinarum strain HFD4 (Tjmoutinho/Lactobacillus), a genome-scale metabolic model of Lactobacillus gallinarum. It holds 3 reactions and 3 genes.
The model file names no subsystems; reactions are grouped by the subsystem or pathway that their identifiers have in BiGG, VMH, KEGG or MetaCyc, so a group may be only a fragment of its pathway.

1. glutamate racemase (rxn00193_c), EC 5.1.1.3
   L-Glutamate ⇌ D-Glutamate  (cytosol)
   Genes: 52242_._4_._peg_._140 or 52242_._4_._peg_._1608

2. UDP-N-acetylmuramoyl-L-alanine:D-glutamate ligase(ADP-forming) (rxn02008_c), EC 6.3.2.9
   ATP + D-Glutamate + UDP-N-acetylmuramoyl-L-alanine → ADP + Phosphate + H+ + UDP-N-acetylmuramoyl-L-alanyl-D-glutamate  (cytosol)
   Genes: 52242_._4_._peg_._1561

3. UDP-N-acetylmuramate:L-alanine ligase (ADP-forming) (rxn02286_c), EC 6.3.2.8
   ATP + L-Alanine + UDP-MurNAc → ADP + Phosphate + H+ + UDP-N-acetylmuramoyl-L-alanine  (cytosol)

Genes: 52242_._4_._peg_._1561, 52242_._4_._peg_._140, 52242_._4_._peg_._1608